MD1 (SystemsBioinformatics/pub-data): Exchange (part 2 of 2)
Organism: Lactiplantibacillus plantarum WCFS1
284 reactions and 266 genes.

- NADPH + H+ + 3 Oxotetradecanoyl acyl carrier protein -> NADP+ + 3R 3 Hydroxytetradecanoyl acyl carrier protein in the cytosol. 3R 3 Hydroxytetradecanoyl acyl carrier proteinNADP oxidoreductase, encoded by lp_1674.
- 3R 3 Hydroxytetradecanoyl acyl carrier protein -> H2O + Trans Tetradec 2 enoyl acyl carrier protein in the cytosol. 3R 3 Hydroxypalmitoyl acyl carrier protein hydro lyase, encoded by lp_1670.
- Trans Tetradec 2 enoyl acyl carrier protein + H+ + NADH -> Tetradecanoyl acyl carrier protein + NAD+ in the cytosol. Tetradecanoyl acyl carrier proteinmalonyl CoA C acyltransferase, encoded by lp_1681.
- Decanoyl acyl carrier protein + Malonyl acyl carrier protein + H+ -> Acyl carrier Protein + CO2 + 3 Oxododecanoyl acyl carrier protein in the cytosol. Decanoyl acyl carrier proteinmalonyl acyl carrier protein C acyltransferase, encoded by lp_1675.
- NADPH + H+ + 3 Oxododecanoyl acyl carrier protein -> NADP+ + 3 Hydroxydodecanoyl acyl carrier protein in the cytosol. 3R 3 Hydroxydodecanoyl acyl carrier proteinNADP oxidoreductase, encoded by lp_1674.
- 3 Hydroxydodecanoyl acyl carrier protein -> H2O + Trans Dodec 2 enoyl acyl carrier protein in the cytosol. 3R 3 Hydroxybutanoyl acyl carrier protein hydro lyase, encoded by lp_1670.
- Trans Dodec 2 enoyl acyl carrier protein + H+ + NADH -> Dodecanoyl acyl carrier protein + NAD+ in the cytosol. Dodecanoyl acyl carrier protein malonyl CoA C acyltransferase, encoded by lp_1681.
- Malonyl acyl carrier protein + Octanoyl acyl carrier protein + H+ -> Acyl carrier Protein + 3 Oxodecanoyl acyl carrier protein + CO2 in the cytosol. Octanoyl acyl carrier proteinmalonyl acyl carrier protein C acyltransferase decarboxylating, encoded by lp_1675.
- NADPH + H+ + 3 Oxodecanoyl acyl carrier protein -> 3R 3 Hydroxydecanoyl acyl carrier protein + NADP+ in the cytosol. 3R 3 Hydroxydecanoyl acyl carrier proteinNADP oxidoreductase, encoded by lp_1674.
- 3R 3 Hydroxydecanoyl acyl carrier protein -> H2O + Trans Dec 2 enoyl acyl carrier protein in the cytosol. 3R 3 Hydroxybutanoyl acyl carrier protein hydro lyase, encoded by lp_1670.
- H+ + Trans Dec 2 enoyl acyl carrier protein + NADH -> NAD+ + Decanoyl acyl carrier protein in the cytosol. Decanoyl acyl carrier proteinmalonyl CoA C acyltransferase, encoded by lp_1681.
- Hexanoyl acyl carrier protein + Malonyl acyl carrier protein + H+ -> CO2 + Acyl carrier Protein + 3 Oxooctanoyl acyl carrier protein in the cytosol. Hexanoyl acyl carrier proteinmalonyl acyl carrier protein C acyltransferase, encoded by lp_1675.
- 3 Oxooctanoyl acyl carrier protein + H+ + NADPH -> 3 Hydroxyoctanoyl acyl carrier protein + NADP+ in the cytosol. 3R 3 Hydroxyoctanoyl acyl carrier proteinNADP oxidoreductase, encoded by lp_1674.
- 3 Hydroxyoctanoyl acyl carrier protein -> H2O + Trans Oct 2 enoyl acp in the cytosol. 3R 3 Hydroxybutanoyl acyl carrier protein hydro lyase, encoded by lp_1670.
- H+ + Trans Oct 2 enoyl acp + NADH -> NAD+ + Octanoyl acyl carrier protein in the cytosol. Octanoyl acyl carrier proteinmalonyl CoA C acyltransferase, encoded by lp_1681.
- Butyryl acyl carrier protein + Malonyl acyl carrier protein + H+ -> Acyl carrier Protein + CO2 + 3 Oxohexanoyl acyl carrier protein in the cytosol. Butyryl acyl carrier proteinmalonyl acyl carrier proteinC acyltransferase decarboxylating, encoded by lp_1675.
- NADPH + H+ + 3 Oxohexanoyl acyl carrier protein -> NADP+ + 3 Hydroxyhexanoyl acp in the cytosol. 3R 3 Hydroxyhexanoyl acyl carrier proteinNADP oxidoreductase, encoded by lp_1674.
- 3 Hydroxyhexanoyl acp -> Trans Hex 2 enoyl acp + H2O in the cytosol. 3R 3 Hydroxybutanoyl acyl carrier protein hydro lyase, encoded by lp_1670.
- Trans Hex 2 enoyl acp + H+ + NADH -> Hexanoyl acyl carrier protein + NAD+ in the cytosol. Hexanoyl acyl carrier proteinmalonyl CoA C acyltransferase, encoded by lp_1681.
- H+ + Hydroxymethylglutaryl CoA + CoA <-> Acetyl-CoA + Acetoacetyl-CoA + H2O in the cytosol. Hydroxymethylglutaryl CoA synthase (EC 2.3.3.10), encoded by lp_2067.
- Acetyl-CoA + L-Homoserine <-> O Acetyl L homoserine + CoA in the cytosol. Homoserine O trans acetylase (EC 2.3.1.31), encoded by lp_2537.
- Acetyl-CoA + Acyl carrier protein <-> CoA + Acetyl-ACP in the cytosol. Acetyl-CoA ACP transacylase (EC 2.3.1.-, 2.3.1.179, 2.3.1.180, 2.3.1.38, 2.3.1.41, 2.3.1.85, 2.3.1.86), encoded by lp_0588.
- Acetyl-CoA + H2O + 2,3,4,5-Tetrahydrodipicolinate <-> CoA + N Acetyl L 2 amino 6 oxopimelate in the cytosol. Tetrahydrodipicolinate acetyltransferase (EC 2.3.1.-, 2.3.1.89), encoded by lp_2264.
- Acetyl-CoA + Maltose -> Acetyl-maltose + CoA in the cytosol. Maltose O-acetyltransferase (EC 2.3.1.79), encoded by lp_2861.
- Acetyl-CoA + D-Glucosamine 1-phosphate -> H+ + CoA + N-Acetyl-D-glucosamine 1-phosphate in the cytosol. Glucosamine-1-phosphate N-acetyltransferase (EC 2.3.1.157, 2.3.1.4), encoded by lp_0467.
- UTP + H+ + N-Acetyl-D-glucosamine 1-phosphate -> Diphosphate + UDP-N-acetyl-D-glucosamine in the cytosol. UDP-N-acetylglucosamine diphosphorylase (EC 2.7.7.23), encoded by lp_0467.
- Phosphoenolpyruvate + UDP-N-acetyl-D-glucosamine -> Phosphate + UDP-N-acetyl-3-O-(1-carboxyvinyl)-D-glucosamine in the cytosol. UDP-N-acetylglucosamine 1-carboxyvinyltransferase (EC 2.5.1.7), encoded by lp_0510 or lp_2361.
- NADPH + H+ + UDP-N-acetyl-3-O-(1-carboxyvinyl)-D-glucosamine -> NADP+ + UDP-N-acetylmuramate in the cytosol. UDP-N-acetylenolpyruvoylglucosamine reductase (EC 1.3.1.98), encoded by lp_0814.
- L-Alanine + ATP + UDP-N-acetylmuramate -> Phosphate + ADP + UDP-N-acetylmuramoyl-L-alanine + H+ in the cytosol. UDP-N-acetylmuramoyl-L-alanine synthetase (EC 6.3.2.8), encoded by lp_1462.
- D-Glutamate + UDP-N-acetylmuramoyl-L-alanine + ATP -> UDP-N-acetylmuramoyl-L-alanyl-D-glutamate + Phosphate + ADP + H+ in the cytosol. UDP-N-acetylmuramoyl-L-alanyl-D-glutamate synthetase (EC 6.3.2.9), encoded by lp_2197.
- Meso-2,6-Diaminoheptanedioate + UDP-N-acetylmuramoyl-L-alanyl-D-glutamate + ATP -> ADP + Phosphate + UDP-N-acetylmuramoyl-L-alanyl-D-gamma-glutamyl-meso-2,6-diaminopimelate + H+ in the cytosol. UDP-N-acetylmuramoyl-L-alanyl-D-glutamyl-meso-2,6-diaminopimelate synthetase (EC 6.3.2.13), encoded by lp_0977.
- Undecaprenyl phosphate + UDP-N-acetyl-D-glucosamine -> UMP + Undecaprenyl diphospho N-acetyl-glucosamine in the cytosol. UDP-N-acetylglucosamine:undecaprenylphosphate N-acetylglucosamine -1-phosphate transferase, encoded by lp_0730.
- UDP-N-acetyl-D-glucosamine + Undecaprenyl-diphospho-N-acetylmuramoyl-L-alanyl-D-glutamyl-L-lysyl-D-alanyl-D-alanine -> UDP + H+ + Undecaprenyl-diphospho-N-acetylmuramoyl-(N-acetylglucosamine)-L-alanyl-D-glutamyl-L-lysyl-D-alanyl-D-alanine in the cytosol. UDP N acetylglucosamine N acetylmuramyl pentapeptide pyrophosphoryl undecaprenol N acetylglucosamine transferase (EC 2.4.1.227), encoded by lp_2196.
- Undecaprenyl-diphospho-N-acetylmuramoyl-(N-acetylglucosamine)-L-alanyl-D-glutamyl-L-lysyl-D-alanyl-D-alanine -> Peptidoglycan + Undecaprenyl diphosphate in the cytosol. Peptidoglycan glycosyltransferase, encoded by (lp_1568 and lp_1413 and lp_1751) or (lp_1413 and lp_2200 and lp_1751).
- Acetyl-CoA + Spermidine -> N8-Acetylspermidine + H+ + CoA in the cytosol. Spermidine acetyltransferase (N8) (EC 2.3.1.57, 2.6.1.29), encoded by lp_3252.
- NADPH + L-Glutamate 5-phosphate + H+ -> Phosphate + L-Glutamate 5-semialdehyde + NADP+ in the cytosol. Glutamate-5-semialdehyde dehydrogenase (EC 1.2.1.41), encoded by lp_0017.
- NADPH + H+ + Oxidized thioredoxin -> Reduced thioredoxin + NADP+ in the cytosol. Thioredoxin reductase (NADPH) (EC 1.6.4.5, 1.8.1.9), encoded by lp_0761 or lp_2585.
- Uridine + ITP -> H+ + UMP + IDP in the cytosol. Uridine kinase (ITP:Uridine) (EC 2.7.1.48), encoded by lp_1562.
- ATP + Undecaprenol -> ADP + H+ + Undecaprenyl phosphate in the cytosol. Undecaprenol kinase (reversible), encoded by lp_3407.
- Undecaprenyl phosphate + UDP-N-acetylmuramoyl-L-alanyl-D-glutamyl-L-lysyl-D-alanyl-D-alanine -> Undecaprenyl-diphospho-N-acetylmuramoyl-L-alanyl-D-glutamyl-L-lysyl-D-alanyl-D-alanine + UMP in the cytosol. Phospho N acetylmuramoyl pentapeptide transferase alpha glutamate (EC 2.7.8.13), encoded by lp_2199.
- H2O + Acyl carrier protein -> H+ + Apoprotein + Pantetheine 4'-phosphate in the cytosol. Acyl carrier protein phosphodiesterase, encoded by lp_0955.
- Apoprotein + CoA -> Acyl carrier Protein + Adenosine 3',5'-bisphosphate + H+ in the cytosol. Acyl carrier protein synthase, encoded by lp_1672 and lp_0522.
- L-Arginine [extracellular space] + H2O [cytosol] + ATP [cytosol] -> Phosphate [cytosol] + ADP [cytosol] + H+ [cytosol] + L-Arginine [cytosol]. L-arginine transport via ABC system (EC 3.6.3.21), encoded by lp_3210 and lp_2110 and lp_3209.
- L-Homoserine + ATP -> ADP + H+ + O-Phospho-L-homoserine in the cytosol. Homoserine kinase (EC 2.7.1.39), encoded by lp_0572.
- NAD+ + 3-Phospho-D-glycerate -> 3-Phosphohydroxypyruvate + H+ + NADH in the cytosol. Phosphoglycerate dehydrogenase (EC 1.1.1.95), encoded by lp_0203 or lp_2790.
- L-Homoserine + Succinyl-CoA -> O-Succinyl-L-homoserine + CoA in the cytosol. Homoserine O-succinyltransferase (EC 2.3.1.46), encoded by lp_2537.
- 4-Amino-2-methyl-5-phosphomethylpyrimidine + ATP -> ADP + 2-Methyl-4-amino-5-hydroxymethylpyrimidine diphosphate in the cytosol. Phosphomethylpyrimidine kinase (EC 2.7.4.7), encoded by lp_0114.
- 4-Methyl-5-(2-phosphoethyl)-thiazole + H+ + 2-Methyl-4-amino-5-hydroxymethylpyrimidine diphosphate -> Diphosphate + Thiamin monophosphate in the cytosol. Thiamine-phosphate diphosphorylase (EC 2.5.1.3), encoded by lp_0115.
- 3-Hydroxy-2-methylpropanoate + NAD+ -> 2-Methyl-3-oxopropanoate + H+ + NADH in the cytosol. 3 hydroxyisobutyrate dehydrogenase, encoded by lp_2548.
- NMN [extracellular space] -> NMN [cytosol]. NMN permease, encoded by lp_0559.
- H+ + ATP + NMN -> Diphosphate + NAD+ in the cytosol. Nicotinamide-nucleotide adenylyltransferase (EC 2.7.7.1, 2.7.7.18), encoded by lp_1530.
- ATP + NAD+ -> ADP + H+ + NADP+ in the cytosol. NAD kinase (EC 2.7.1.23), encoded by lp_2222.
- ATP + Cytidine -> ADP + H+ + CMP in the cytosol. ATP:cytidine 5'-phosphotransferase (EC 2.7.1.213, 2.7.1.48), encoded by lp_1562.
- Cytidine + GTP -> GDP + H+ + CMP in the cytosol. Cytidine kinase (GTP) (EC 2.7.1.213, 2.7.1.48), encoded by lp_1562.
- ATP + Deoxyguanosine -> ADP + DGMP + H+ in the cytosol. Deoxyguanosine kinase (EC 2.7.1.113, 2.7.1.145, 2.7.1.74), encoded by lp_1011.
- Isopentenyl diphosphate <-> Dimethylallyl diphosphate in the cytosol. Isopentenyl-diphosphate D-isomerase (EC 5.3.3.2), encoded by lp_1732.
- Uridine + GTP -> H+ + UMP + GDP in the cytosol. Uridine kinase (GTP:Uridine) (EC 2.7.1.48), encoded by lp_1562.
- Uridine + ATP -> ADP + H+ + UMP in the cytosol. Uridine kinase  ATPUridine (EC 2.7.1.213, 2.7.1.48), encoded by lp_1562.
- 0.02 Phospatidylglycerol Lactis specific <-> Glycerol + 0.01 Cardiolipin lactis specific in the cytosol. Cardiolipin Synthase lactis specific, encoded by lp_3273.
- H+ + NADH + D-Glyceraldehyde <-> Glycerol + NAD+ in the cytosol. Alcohol dehydrogenase (glycerol) (EC 1.1.1.21, 1.1.1.72), encoded by lp_2873.
- Glycerol + ATP -> Glycerol 3-phosphate + H+ + ADP in the cytosol. Glycerol kinase (EC 2.7.1.30), encoded by lp_0370.
- Glycerol 3-phosphate + Menaquinone 7 -> Menaquinol 7 + Dihydroxyacetone phosphate in the cytosol. Glycerol 3 phosphate dehydrogenase  menaquinone 7, encoded by lp_0371. Closed in the default model.
- H2O + Dihydroxyacetone phosphate -> Phosphate + Dihydroxyacetone in the cytosol. Alkaline phosphatase (EC 3.1.3.-, 3.1.3.1, 3.1.3.2), encoded by lp_2232.
- Glycerol 3-phosphate + NADP+ <-> NADPH + H+ + Dihydroxyacetone phosphate in the cytosol. Glycerol-3-phosphate dehydrogenase (NADP) (EC 1.1.1.94), encoded by lp_0756.
- Glycerol 3-phosphate + FAD <-> FADH2 + Dihydroxyacetone phosphate in the cytosol. Glycerol-3-phosphate dehydrogenase (FAD) (EC 1.1.5.3, 1.1.99.5), encoded by lp_0371.
- H+ + Dihydroxyacetone phosphate + NADH <-> Glycerol 3-phosphate + NAD+ in the cytosol. Glycerol 3 phosphate dehydrogenase  NAD (EC 1.1.1.8, 1.1.1.94), encoded by lp_0756.
- 2 H+ [cytosol] + 0.5 O2 [cytosol] + Menaquinol 7 [cytosol] -> Menaquinone 7 [cytosol] + H2O [cytosol] + 2 H+ [extracellular space]. Menaquinol oxidase  71 protons, encoded by lp_1126 and lp_1129 and lp_1125 and lp_1128. Closed in the default model.
- Menaquinone 7 + H+ + NADH -> NAD+ + Menaquinol 7 in the cytosol. NADH dehydrogenase  Menaquinone 7  no proton, encoded by lp_1069. Closed in the default model.
- H2O + L-Cystathionine -> L-Cysteine + 2-Oxobutanoate + Ammonium in the cytosol. Cystathionine g lyase (EC 4.4.1.1), encoded by lp_0255.
- Pyruvate + H+ + 2-Oxobutanoate -> CO2 + (S)-2-Aceto-2-hydroxybutanoate in the cytosol. 2-aceto-2-hydroxybutanoate synthase (EC 2.2.1.6), encoded by lp_1005.
- TRNA(Cys) + L-Cysteine + ATP -> Diphosphate + H+ + L-Cysteinyl-tRNA(Cys) + AMP in the cytosol. Cysteinyl tRNA synthetase, encoded by lp_0610.
- H+ + Orotidine 5'-phosphate -> CO2 + UMP in the cytosol. Orotidine-5'-phosphate decarboxylase (EC 4.1.1.23), encoded by lp_2698.
- H2O + 1D-myo-Inositol 1-phosphate -> Myo-Inositol + Phosphate in the cytosol. Myo-inositol 1-phosphatase (EC 3.1.3.25), encoded by lp_2147.
- Deoxyribose + ATP -> 2-Deoxy-D-ribose 5-phosphate + H+ + ADP in the cytosol. Deoxyribokinase (EC 2.7.1.15), encoded by lp_0500.
- ATP + AMP <-> 2 ADP in the cytosol. Adenylate kinase (EC 2.7.4.3), encoded by lp_1058.
- AMP + Inorganic triphosphate <-> Diphosphate + ADP in the cytosol. Adenylate kinase (Inorganic triphosphate) (EC 2.7.4.3), encoded by lp_1058.
- H2O + 6-Phospho-beta-D-glucosyl-(1,4)-D-glucose -> D-Glucose 6-phosphate + D-Glucose in the cytosol. 6-phospho-beta-glucosidase, encoded by lp_2777 or lp_3011.
- ATP + Dephospho-CoA -> ADP + H+ + CoA in the cytosol. Dephospho-CoA kinase (EC 2.7.1.24), encoded by lp_1510.
- H2O + N-Acetyl-D-glucosamine 6-phosphate -> Acetate + D-Glucosamine 6-phosphate in the cytosol. N-acetylglucosamine-6-phosphate deacetylase (EC 3.5.1.25), encoded by lp_0562.
- Acetate + ATP <-> ADP + Acetyl phosphate in the cytosol. Acetate kinase (EC 2.7.2.1, 2.7.2.15), encoded by lp_2242.
- 2 Reduced glutathione + Hydrogen peroxide -> 2 H2O + Oxidized glutathione in the cytosol. Glutathione peridoxase (EC 1.11.1.9), encoded by lp_0220. Closed in the default model.
- H2O + Nicotinamide <-> Nicotinate + Ammonium in the cytosol. Nicotinamidase (EC 3.5.1.19), encoded by lp_2612.
- L-Alanine [extracellular space] + H+ [extracellular space] <-> H+ [cytosol] + L-Alanine [cytosol]. L alanine reversible transport via proton symport, encoded by lp_3339.
- L-Alanine <-> D-Alanine in the cytosol. Alanine racemase (EC 5.1.1.1), encoded by lp_0523.
- 0.01 Lipoteichoic acid n16 Lactis specific + 6 ATP + 6 D-Alanine -> 6 Phosphate + 6 ADP + 0.01 Lipoteichoic acid n16 with 038 ala substitutions in the cytosol. D Alanine lipoteichoic acid ligase, encoded by lp_1406 and lp_2016 and lp_2018 and lp_2019.
- D-Alanine [extracellular space] + H+ [extracellular space] <-> H+ [cytosol] + D-Alanine [cytosol]. D-alanine transport via proton symport, encoded by lp_3339.
- ATP + 2 D-Alanine <-> Phosphate + D-Alanyl-D-alanine + ADP + H+ in the cytosol. D-alanine-D-alanine ligase (reversible) (EC 6.3.2.4), encoded by lp_2345.
- D-Alanyl-D-alanine + UDP-N-acetylmuramoyl-L-alanyl-D-glutamyl-L-lysine + ATP -> ADP + Phosphate + UDP-N-acetylmuramoyl-L-alanyl-D-glutamyl-L-lysyl-D-alanyl-D-alanine in the cytosol. UDP N acetylmuramoyl L alanyl D glutamyl L lysyl D alanyl D alanine synthetase alpha glutamate (EC 6.3.2.10, 6.3.2.4), encoded by lp_0518.
- L-Alanine + TRNA(Ala) + ATP -> Diphosphate + L-Alanyl-tRNA(Ala) + H+ + AMP in the cytosol. Alanyl tRNA synthetase, encoded by lp_2277.
- Cis Octadec 2 enoyl acyl carrier protein + S-Adenosyl-L-methionine -> Cyclopropanoyl octadecanoyl acyl carrier protein + S-Adenosyl-L-homocysteine + H+ in the cytosol. Cyclopropane fatty acid synthase n180, encoded by lp_1696.
- D-Tagatose 6-phosphate + ATP -> D-Tagatose 1,6-biphosphate + ADP + H+ in the cytosol. Phosphofructokinase (EC 2.7.1.11, 2.7.1.144, 2.7.1.56), encoded by lp_2096.
- Farnesyl diphosphate + 8 Isopentenyl diphosphate -> 8 Diphosphate + Undecaprenyl diphosphate in the cytosol. Undecaprenyl diphosphate synthase (EC 2.5.1.-, 2.5.1.31), encoded by lp_2051 and lp_1066.
- ITP + Cytidine -> IDP + H+ + CMP in the cytosol. ITP:cytidine 5'-phosphotransferase (EC 2.7.1.48), encoded by lp_1562.
- L-Histidinol + H2O + 2 NAD+ -> L-Histidine + 3 H+ + 2 NADH in the cytosol. Histidinol dehydrogenase (EC 1.1.1.23), encoded by lp_2559.
- L-Histidine + TRNA(His) + ATP -> Diphosphate + L-Histidyl-tRNA(His) + H+ + AMP in the cytosol. Histidyl tRNA synthetase, encoded by lp_1981 or lp_2561.
- 1-(5-Phosphoribosyl)-5-[(5-phosphoribosylamino)methylideneamino]imidazole-4-carboxamide <-> 5-[(5-phospho-1-deoxyribulos-1-ylamino)methylideneamino]-1-(5-phosphoribosyl)imidazole-4-carboxamide in the cytosol. 1-(5-phosphoribosyl)-5-[(5-phosphoribosylamino)methylideneamino)imidazole-4-carboxamide isomerase (EC 5.3.1.16), encoded by lp_2556.
- ATP + Deoxycytidine <-> ADP + H+ + DCMP in the cytosol. Deoxycytidine kinase (EC 2.7.1.145, 2.7.1.213, 2.7.1.74), encoded by lp_1562.
- ATP + DCMP <-> ADP + DCDP in the cytosol. Cytidylate kinase (dCMP) (EC 2.7.4.13, 2.7.4.14, 2.7.4.25), encoded by lp_1883.
- H2O + DCMP -> DUMP + Ammonia in the cytosol. DCMP deaminase, encoded by lp_2130.
- DUMP + 5,10-Methylenetetrahydrofolate <-> DTMP + 7,8-Dihydrofolate in the cytosol. Thymidylate synthase (EC 2.1.1.45), encoded by lp_1870.
- ATP + DTMP <-> ADP + DTDP in the cytosol. DTMP kinase (EC 2.7.4.12, 2.7.4.13, 2.7.4.9), encoded by lp_0703.
- DUMP + ATP -> ADP + DUDP in the cytosol. Uridylate kinase (dUMP) (EC 2.7.4.13, 2.7.4.4, 2.7.4.9), encoded by lp_2053.
- 4-Carboxymuconolactone -> 5-Oxo-4,5-dihydrofuran-2-acetate + CO2 + H+ in the cytosol. 4 carboxymuconolactone decarboxylase (EC 4.1.1.44), encoded by lp_2852.
- ATP + Deoxyadenosine -> ADP + DAMP + H+ in the cytosol. Deoxyadenosine kinase (EC 2.7.1.145, 2.7.1.74, 2.7.1.76), encoded by lp_1011.
- H2O [cytosol] + Maltose [extracellular space] + ATP [cytosol] -> Phosphate [cytosol] + ADP [cytosol] + H+ [cytosol] + Maltose [cytosol]. Maltose transport via ABC system (EC 3.6.3.19), encoded by lp_0175 and lp_0176 and lp_0177.
- Deoxyinosine + ATP -> ADP + DIMP in the cytosol. Deoxyinosine kinase, encoded by lp_1011.
- L-Homoserine + NADP+ <-> NADPH + H+ + L-Aspartate 4-semialdehyde in the cytosol. Homoserine dehydrogenase (NADPH) (EC 1.1.1.3), encoded by lp_0571.
- Pyruvate + L-Aspartate 4-semialdehyde -> 2 H2O + H+ + 2,3-Dihydrodipicolinate in the cytosol. Dihydrodipicolinate synthase, encoded by lp_2123.
- 2,3-Dihydrodipicolinate + NADPH + H+ -> NADP+ + 2,3,4,5-Tetrahydrodipicolinate in the cytosol. Dihydrodipicolinate reductase (NADPH) (EC 1.3.1.26), encoded by lp_1874.
- H2O + Succinyl-CoA + 2,3,4,5-Tetrahydrodipicolinate -> CoA + N-Succinyl-2-L-amino-6-oxoheptanedioate in the cytosol. Tetrahydrodipicolinate succinylase (EC 2.3.1.117), encoded by lp_2264.
- H2O + ADPribose -> Alpha-D-Ribose 5-phosphate + 2 H+ + AMP in the cytosol. ADPribose diphosphatase (EC 3.6.1.13), encoded by lp_2183 or lp_1790.
- Alpha-D-Ribose 5-phosphate + Uracil <-> H2O + Pseudouridine 5 phosphate in the cytosol. YUMP synthetase, encoded by lp_2032 or lp_1781 or lp_1888 or lp_1076 or lp_2653 or lp_2221.
- Alpha-D-Ribose 5-phosphate + Uracil -> H2O + Pseudouridine 5 phosphate in the cytosol. YUMP synthetase, encoded by lp_2032 or lp_1781 or lp_1888 or lp_1076 or lp_2653 or lp_2221.
- ATP + D-Fructose -> ADP + H+ + D-Fructose 6-phosphate in the cytosol. Hexokinase (D-fructose:ATP) (EC 2.7.1.1, 2.7.1.4), encoded by lp_3637.
- Zinc [extracellular space] + H2O [cytosol] + ATP [cytosol] -> Zinc [cytosol] + Phosphate [cytosol] + ADP [cytosol] + H+ [cytosol]. Zinc transport via ABC system (EC 3.6.3.5), encoded by lp_0464.
- L-Malate + H+ -> CO2 + L-Lactate in the cytosol. Malolactic enzyme, encoded by lp_1118.
- 3 H2O + GTP -> Diphosphate + 2 H+ + Formate + 2 5 Diamino 6 hydroxy 4 5 phosphoribosylamino pyrimidine in the cytosol. GTP cyclohydrolase II, encoded by lp_1437.
- Thymidine + GTP -> H+ + DTMP + GDP in the cytosol. Thymidine kinase GTPThymidine, encoded by lp_2379.
- H2O + Sn-Glycero-3-phospho-1-inositol -> Glycerol 3-phosphate + Myo-Inositol + H+ in the cytosol. Glycerophosphodiester phosphodiesterase (Glycerophosphoinositol) (EC 3.1.4.44), encoded by lp_2582 or lp_1578.
- H2O + Glycerophosphoglycerol -> Glycerol 3-phosphate + H+ + Glycerol in the cytosol. Glycerophosphodiester phosphodiesterase (Glycerophosphoglycerol) (EC 3.1.4.46), encoded by lp_2582 or lp_1578.
- H2O + Glycerophosphoserine -> Glycerol 3-phosphate + L-Serine + H+ in the cytosol. Glycerophosphodiester phosphodiesterase (Glycerophosphoserine) (EC 3.1.4.46), encoded by lp_2582 or lp_1578.
- L-Serine + ATP + TRNA(Ser) -> Diphosphate + L-Seryl-tRNA(Ser) + H+ + AMP in the cytosol. Seryl tRNA synthetase, encoded by lp_1012.
- H2O + Sn-Glycero-3-phosphoethanolamine -> Ethanolamine + H+ + Glycerol 3-phosphate in the cytosol. Glycerophosphodiester phosphodiesterase (Glycerophosphoethanolamine) (EC 3.1.4.2, 3.1.4.46), encoded by lp_2582 or lp_1578.
- H2O + Sn-Glycero-3-phosphocholine -> Glycerol 3-phosphate + Choline + H+ in the cytosol. Glycerophosphodiester phosphodiesterase (Glycerophosphocholine) (EC 3.1.4.2, 3.1.4.46), encoded by lp_2582 or lp_1578.
- Acetoacetyl acyl carrier protein + NADPH + H+ -> NADP+ + 3R 3 Hydroxybutanoyl acyl carrier protein in the cytosol. 3R 3 Hydroxybutanoyl acyl carrier proteinNADP oxidoreductase, encoded by lp_1674.
- 3R 3 Hydroxybutanoyl acyl carrier protein -> H2O + But 2 enoyl acyl carrier protein in the cytosol. 3R 3 Hydroxybutanoyl acyl carrier protein hydro lyase, encoded by lp_1670.
- H+ + NADH + But 2 enoyl acyl carrier protein -> Butyryl acyl carrier protein + NAD+ in the cytosol. Butyryl acyl carrier proteinmalonyl CoA C acyltransferase, encoded by lp_1681.
- H2O + H+ + Adenosine -> Inosine + Ammonium in the cytosol. Adenosine deaminase (EC 3.5.4.4), encoded by lp_0696.
- H2O + H+ + N6 Acetyl LL 2 6 diaminoheptanedioate -> Acetate + LL-2,6-Diaminoheptanedioate in the cytosol. Acetyl diaminopimelate deacetylase, encoded by lp_2263.
- H2O + Cytosine + H+ -> Uracil + Ammonium in the cytosol. Cytosine deaminase (EC 3.5.4.1), encoded by lp_0696.
- H2O + Diphosphate -> H+ + 2 Phosphate in the cytosol. Inorganic diphosphatase (EC 3.6.1.1), encoded by lp_1837.
- 2 H+ + O2 + 2 NADH -> 2 H2O + 2 NAD+ in the cytosol. NADH oxidase H2O forming, encoded by lp_3449 or lp_1925. Closed in the default model.
- H+ + NADH + Hydrogen peroxide -> 2 H2O + NAD+ in the cytosol. NADH peroxidase (EC 1.11.1.1), encoded by lp_3449. Closed in the default model.
- Glycine + TRNA(Gly) + ATP -> Diphosphate + H+ + Glycyl-tRNA(Gly) + AMP in the cytosol. Glycyl tRNA synthetase, encoded by lp_1965 and lp_1964.
- UDPglucose + 0.01 Monoglucosyl 1 2 diacylglycerol -> UDP + 0.01 Diglucosyl 1 2 diacylglycerol + H+ in the cytosol. UDP glucosyltransferase diacylglycerol, encoded by lp_2196.
- ADPglucose -> Glycogen + H+ + ADP in the cytosol. Glycogen synthase (ADPGlc) (EC 2.4.1.21), encoded by lp_0023 and lp_0020.
- Glycogen + Phosphate -> D-Glucose 1-phosphate in the cytosol. Glycogen phosphorylase, encoded by lp_0024 and lp_0025.
- UTP + H+ + D-Glucose 1-phosphate <-> Diphosphate + UDPglucose in the cytosol. UTP-glucose-1-phosphate uridylyltransferase (irreversible) (EC 2.7.7.64, 2.7.7.9), encoded by lp_0757.
- UDPglucose + 0.01 1 2 diacylglycerol lactis specific -> UDP + H+ + 0.01 Monoglucosyl 1 2 diacylglycerol in the cytosol. UDP glucosyltransferase monoacylglycerol, encoded by lp_2196.
- 2 UDPglucose + 0.01 1 2 diacylglycerol lactis specific -> 2 UDP + 0.01 Diglucosyl 1 2 diacylglycerol + 2 H+ in the cytosol. 1 2 diacylglycerol 3 glucosyltransferase Lactis specific, encoded by lp_1276 and lp_1275.
- H+ + ATP + D-Glucose 1-phosphate -> Diphosphate + ADPglucose in the cytosol. Glucose-1-phosphate adenylyltransferase (EC 2.7.7.27), encoded by lp_0022 and lp_0021.